blankName (saracardoso/Metabolic_Models): Biotin metabolism
Organism: Homo sapiens
14 reactions and 4 genes.

1. MAR07662, EC 3.5.1.12
   biocytin + H2O → biotin + lysine  (nucleus)
   Genes: BTD
   KEGG R01077; MetaNetX MNXR106815, MNXR96331 Closed in the default model.

2. MAR07663, EC 3.5.1.12
   biocytin + H2O → biotin + lysine  (extracellular)
   Genes: BTD
   KEGG R01077; MetaNetX MNXR106815, MNXR96331 Closed in the default model.

3. MAR07661, EC 3.5.1.12
   biocytin + H2O → biotin + lysine  (cytosol)
   Genes: BTD
   KEGG R01077; MetaNetX MNXR106815, MNXR96331

4. MAR07668, EC 6.3.4.9, 6.3.4.10, 6.3.4.11, 6.3.4.15
   ATP + biotin + H+ → biotinyl-5-AMP + PPi  (cytosol)
   Genes: HLCS
   KEGG R01074; MetaNetX MNXR96208

5. MAR07670, EC 6.3.4.9, 6.3.4.10, 6.3.4.11, 6.3.4.15
   apoC-lys + biotinyl-5-AMP → AMP + apoC-lys_btn + H+  (cytosol)
   Genes: HLCS
   KEGG R05145; MetaNetX MNXR109352, MNXR96332

6. MAR07671, EC 3.4.-.-
   apoC-lys_btn + H2O → MAM00185c + biocytin  (cytosol)
   KEGG R04869; MetaNetX MNXR109178

7. MAR07669
   MAM00185c + lysine → apoC-lys + H+ + H2O  (cytosol)
   MetaNetX MNXR95887

8. MAR07672, EC 6.3.4.14
   apoC-lys_btn + ATP + HCO3- → ADP + carboxybiotin-carboxyl-carrier + H+ + Pi  (cytosol)
   Genes: ACACB or ACACA
   KEGG R04385; MetaNetX MNXR96330 Closed in the default model.

9. MAR07673, EC 6.4.1.2
   acetyl-CoA + carboxybiotin-carboxyl-carrier → apoC-lys_btn + malonyl-CoA  (cytosol)
   Genes: ACACB or ACACA
   KEGG R04386; MetaNetX MNXR95220 Closed in the default model.

10. Apocarboxylase Formation, Mitochondrial (MAR00073)
   lysine + MAM00185m → H+ + H2O + apoC-lys  (mitochondria)
   MetaNetX MNXR95887

11. Holocarboxylase Synthestase (Biotin Protein Ligase), Mitochondrial (MAR00092), EC 3.5.1.12
   apoC-lys + biotinyl-5-AMP → AMP + H+ + apoC-lys_btn  (mitochondria)
   Genes: HLCS
   MetaNetX MNXR96332

12. Proteolysis of ApoC-Lys-Biotin, Mitochondrial (MAR00074)
   H2O + apoC-lys_btn → MAM00185m + biocytin  (mitochondria)
   MetaNetX MNXR95888

13. Biotinidase (Biotin), Mitochondrial (MAR00091), EC 3.5.1.12
   H2O + biocytin → lysine + biotin  (mitochondria)
   Genes: BTD
   Evidence: PMID 12459313, 15059618
   MetaNetX MNXR96331

14. Biotin-[Acetyl Coenzyme A-Carboxylase] Ligase, Mitochondrial (MAR00086), EC 6.3.4.15
   ATP + H+ + biotin → PPi + biotinyl-5-AMP  (mitochondria)
   Genes: HLCS
   Evidence: PMID 12459313, 7842009
   MetaNetX MNXR96208